One subsystem of AGORA2 Streptococcus mutans SM6, a genome-scale metabolic model of Streptococcus mutans SM6, version 2.01: 11 reactions and 11 genes.

- N6-(1,2-Dicarboxyethyl)-AMP ⇌ AMP + Fumarate in the cytosol. adenylsuccinate lyase (EC 4.3.2.2), encoded by (WP_002351774.1 or SMU82_RS01830) or (SMU82_RS01830 or WP_002351774.1).
- (S)-2-[5-Amino-1-(5-phospho-D-ribosyl)imidazole-4-carboxamido]succinate ⇌ 5-Amino-1-(5-Phospho-D-ribosyl)imidazole-4-carboxamide + Fumarate in the cytosol. adenylosuccinate lyase (EC 4.3.2.2), encoded by (WP_002351774.1 or SMU82_RS01830) or (SMU82_RS01830 or WP_002351774.1).
- 10-Formyltetrahydrofolate + 5-Amino-1-(5-Phospho-D-ribosyl)imidazole-4-carboxamide ⇌ 5-Formamido-1-(5-phospho-D-ribosyl)imidazole-4-carboxamide + 5,6,7,8-Tetrahydrofolate in the cytosol. Phosphoribosylaminoimidazolecarboxamide Formyltransferase (EC 2.1.2.3), encoded by 857119.3.1436_12.peg.
- H2O + IMP ⇌ 5-Formamido-1-(5-phospho-D-ribosyl)imidazole-4-carboxamide in the cytosol. IMP Cyclohydrolase (EC 2.1.2.3, 3.5.4.10), encoded by 857119.3.1436_12.peg.
- L-glutamine + H2O + 5-Phospho-alpha-D-ribose 1-diphosphate → L-glutamate + Diphosphate + 5-Phospho-beta-D-ribosylamine in the cytosol. Glutamine Phosphoribosyldiphosphate Amidotransferase (EC 2.4.2.14), encoded by 857119.3.1440.peg.
- ATP + Glycine + 5-Phospho-beta-D-ribosylamine → ADP + N1-(5-Phospho-D-ribosyl)glycinamide + H+ + phosphate in the cytosol. phosphoribosylglycinamide synthetase (EC 6.3.4.13), encoded by 857119.3.1540.peg.
- 10-Formyltetrahydrofolate + N1-(5-Phospho-D-ribosyl)glycinamide → N2-Formyl-N1-(5-phospho-D-ribosyl)glycinamide + H+ + 5,6,7,8-Tetrahydrofolate in the cytosol. phosphoribosylglycinamide formyltransferase, irreversible (EC 2.1.2.2), encoded by 857119.3.1438_3.peg.
- ATP + N2-Formyl-N1-(5-phospho-D-ribosyl)glycinamide + L-glutamine + H2O → ADP + 2-(Formamido)-N1-(5-phospho-D-ribosyl)acetamidine + L-glutamate + H+ + phosphate in the cytosol. Phosphoribosylformylglycinamidine Synthase (EC 6.3.5.3), encoded by 857119.3.1442_5_6.peg or 857119.3.1442_5_6.peg.
- ATP + 2-(Formamido)-N1-(5-phospho-D-ribosyl)acetamidine → ADP + 5-amino-1-(5-phospho-D-ribosyl)imidazole + 2 H+ + phosphate in the cytosol. phosphoribosylaminoimidazole synthase (EC 6.3.3.1), encoded by 857119.3.1439_8.peg.
- 5-amino-1-(5-phospho-D-ribosyl)imidazole + ATP + Bicarbonate → 5-amino-1-(5-phospho-D-ribosyl)imidazole-4-carboxylate + ADP + H+ + phosphate in the cytosol. Phosphoribosylaminoimidazole carboxylase (EC 4.1.1.21), encoded by 857119.3.1542_22.peg or 857119.3.1543_9.peg.
- 5-amino-1-(5-phospho-D-ribosyl)imidazole-4-carboxylate + L-aspartate + ATP → (S)-2-[5-Amino-1-(5-phospho-D-ribosyl)imidazole-4-carboxamido]succinate + ADP + H+ + phosphate in the cytosol. phosphoribosylaminoimidazolesuccinocarboxamide synthase (EC 6.3.2.6), encoded by 857119.3.1443_10.peg.

Genes: WP_002351774.1, SMU82_RS01830, 857119.3.1436_12.peg, 857119.3.1542_22.peg, 857119.3.1543_9.peg, 857119.3.1438_3.peg, 857119.3.1440.peg, 857119.3.1540.peg, 857119.3.1439_8.peg, 857119.3.1443_10.peg, 857119.3.1442_5_6.peg

Subsystem: Purine synthesis